Cardiolipin Biosynthesis CL(18:0/22:6(4Z,7Z,10Z,13Z,16Z,19Z)/22:5(4Z,7Z,10Z,13Z,16Z)/16:0) (SMP0651647)

Organism: Rattus norvegicus
Category: Metabolite Pathway / Metabolic

Description:
Cardiolipin (CL) is an important component of the inner mitochondrial membrane where it constitutes about 20% of the total lipid composition. It is essential for the optimal function of numerous enzymes that are involved in mitochondrial energy metabolism (Wikipedia). Cardiolipin biosynthesis occurs mainly in the mitochondria, but there also exists an alternative synthesis route for CDP-diacylglycerol that takes place in the endoplasmic reticulum. This second route may supplement this pathway. All membrane-localized enzymes are coloured dark green in the image. First, dihydroxyacetone phosphate (or glycerone phosphate) from glycolysis is used by the cytosolic enzyme glycerol-3-phosphate dehydrogenase [NAD(+)] to synthesize sn-glycerol 3-phosphate. Second, the mitochondrial outer membrane enzyme glycerol-3-phosphate acyltransferase esterifies an acyl-group to the sn-1 position of sn-glycerol 3-phosphate to form 1-acyl-sn-glycerol 3-phosphate (lysophosphatidic acid or LPA). Third, the enzyme 1-acyl-sn-glycerol-3-phosphate acyltransferase converts LPA into phosphatidic acid (PA or 1,2-diacyl-sn-glycerol 3-phosphate) by esterifying an acyl-group to the sn-2 position of the glycerol backbone. PA is then transferred to the inner mitochondrial membrane to continue cardiolipin synthesis. Fourth, magnesium-dependent phosphatidate cytidylyltransferase catalyzes the conversion of PA into CDP-diacylglycerol. Fifth, CDP-diacylglycerol--glycerol-3-phosphate 3-phosphatidyltransferase synthesizes phosphatidylglycerophosphate (PGP). Sixth, phosphatidylglycerophosphatase and protein-tyrosine phosphatase dephosphorylates PGP to form phosphatidylglycerol (PG). Last, cardiolipin synthase catalyzes the synthesis of cardiolipin by transferring a phosphatidyl group from a second CDP-diacylglycerol to PG. It requires a divalent metal cation cofactor.

References:
PMID 15057822, PMID 22673903, PMID 15489334, PMID 15632090